Pathway: Sulfur cycle - Calothrix sp. PCC 6303
KEGG pathway calt01320
Organism: Calothrix sp. PCC 6303 (Prokaryotes > Bacteria > Cyanobacteriota > Calothrix)
Derived from the reference map by orthology, which does not show that the pathway is active here.
Class: Pathway map

[Assimilatory sulfate reduction, sulfate => H2S (module M00176, partly present)]
Step 1: Sulfate => Adenylyl sulfate. ATP + Sulfate <=> Diphosphate + Adenylyl sulfate (R00529, EC 2.7.7.4). Catalysed by sulfate adenylyltransferase: Cal6303_4320.
Step 2: Adenylyl sulfate => 3'-Phosphoadenylyl sulfate. Reaction R00509. No gene is listed for this step.
Step 3: 3'-Phosphoadenylyl sulfate => Sulfite. Thioredoxin + 3'-Phosphoadenylyl sulfate <=> Thioredoxin disulfide + Sulfite + Adenosine 3',5'-bisphosphate (R02021, EC 1.8.4.8). Catalysed by phosphoadenosine phosphosulfate reductase: Cal6303_1841.
Step 4: Sulfite => Hydrogen sulfide. Hydrogen sulfide + 6 Oxidized ferredoxin + 3 H2O <=> Sulfite + 6 Reduced ferredoxin + 6 H+ (R00859, EC 1.8.7.1). Catalysed by sulfite reductase (ferredoxin): Cal6303_4111.

[Further reactions]
* Hydrogen sulfide => L-Cysteine. O-Acetyl-L-serine + Hydrogen sulfide <=> L-Cysteine + Acetate (R00897, EC 2.5.1.47). Catalysed by cysteine synthase: Cal6303_0106, Cal6303_3925, Cal6303_4885.

[Modules complete in this genome]
* Cysteine biosynthesis, serine => cysteine (M00021)
